Pathway: Biosynthesis of cofactors - Cronobacter sakazakii ATCC 29544 (part 1 of 2)
KEGG pathway csj01240
Organism: Cronobacter sakazakii ATCC 29544 (Prokaryotes > Bacteria > Enterobacteria > Cronobacter)
Genes are placed on KEGG's reference pathway by orthology. The organism may not use every step.
Class: Pathway map

[Heme biosynthesis, plants and bacteria, glutamate => heme (module M00121, complete in this genome)]
1. L-Glutamate => L-Glutamyl-tRNA(Glu). tRNA(Glu) + L-Glutamate + ATP <=> L-Glutamyl-tRNA(Glu) + Diphosphate + AMP (R05578, EC 6.1.1.17). Catalysed by glutamyl-tRNA synthetase: CSK29544_02046.
2. L-Glutamyl-tRNA(Glu) => (S)-4-Amino-5-oxopentanoate. L-Glutamyl-tRNA(Glu) + NADPH + H+ <=> (S)-4-Amino-5-oxopentanoate + tRNA(Glu) + NADP+ (R04109, EC 1.2.1.70). Catalysed by glutamyl-tRNA reductase: CSK29544_02798.
3. (S)-4-Amino-5-oxopentanoate => 5-Aminolevulinate. 5-Aminolevulinate <=> (S)-4-Amino-5-oxopentanoate (R02272, EC 5.4.3.8). Catalysed by glutamate-1-semialdehyde 2,1-aminomutase: CSK29544_00111.
4. 5-Aminolevulinate => Porphobilinogen. 2 5-Aminolevulinate <=> Porphobilinogen + 2 H2O (R00036, EC 4.2.1.24). Catalysed by porphobilinogen synthase: CSK29544_04212.
5. Porphobilinogen => Hydroxymethylbilane. 4 Porphobilinogen + H2O <=> Hydroxymethylbilane + 4 Ammonia (R00084, EC 2.5.1.61). Catalysed by hydroxymethylbilane synthase: CSK29544_00715.
6. Hydroxymethylbilane => Uroporphyrinogen III. Hydroxymethylbilane <=> Uroporphyrinogen III + H2O (R03165, EC 4.2.1.75). Catalysed by uroporphyrinogen-III synthase: CSK29544_00716.
7. Uroporphyrinogen III => Coproporphyrinogen III. Uroporphyrinogen III <=> Coproporphyrinogen III + 4 CO2 (R03197, EC 4.1.1.37). Catalysed by uroporphyrinogen decarboxylase: CSK29544_00646.
8. Coproporphyrinogen III => Protoporphyrinogen IX. Coproporphyrinogen III + Oxygen <=> Protoporphyrinogen IX + 2 CO2 + 2 H2O (R03220, EC 1.3.3.3). Catalysed by coproporphyrinogen III oxidase: CSK29544_02025. Alternatively: Coproporphyrinogen III + 2 S-Adenosyl-L-methionine <=> Protoporphyrinogen IX + 2 CO2 + 2 L-Methionine + 2 5'-Deoxyadenosine (R06895, EC 1.3.98.3). Catalysed by oxygen-independent coproporphyrinogen III oxidase: CSK29544_00972.
9. Protoporphyrinogen IX => Protoporphyrin. Protoporphyrinogen IX + 3 Quinone <=> Protoporphyrin + 3 Hydroquinone (R09489, EC 1.3.5.3). Catalysed by menaquinone-dependent protoporphyrinogen oxidase: CSK29544_00671.
10. Protoporphyrin => Heme. Protoporphyrin + Fe2+ <=> Heme + 2 H+ (R00310, EC 4.98.1.1). Catalysed by protoporphyrin/coproporphyrin ferrochelatase: CSK29544_04073.

[Pimeloyl-ACP biosynthesis, BioC-BioH pathway, malonyl-ACP => pimeloyl-ACP (module M00572, complete in this genome)]
1. Malonyl-[acyl-carrier protein] => Malonyl-[acp] methyl ester. S-Adenosyl-L-methionine + Malonyl-[acyl-carrier protein] <=> S-Adenosyl-L-homocysteine + Malonyl-[acp] methyl ester (R09543, EC 2.1.1.197). Catalysed by malonyl-CoA O-methyltransferase: CSK29544_03873.
2. Malonyl-[acp] methyl ester => 3-Ketoglutaryl-[acp] methyl ester. Malonyl-[acp] methyl ester + Malonyl-[acyl-carrier protein] <=> 3-Ketoglutaryl-[acp] methyl ester + CO2 + Acyl-carrier protein (R10115, EC 2.3.1.179, 2.3.1.41). Catalysed by 3-oxoacyl-[acyl-carrier-protein] synthase I: CSK29544_02201; 3-oxoacyl-[acyl-carrier-protein] synthase II: CSK29544_03598.
3. 3-Ketoglutaryl-[acp] methyl ester => 3-Hydroxyglutaryl-[acp] methyl ester. 3-Ketoglutaryl-[acp] methyl ester + NADPH + H+ <=> 3-Hydroxyglutaryl-[acp] methyl ester + NADP+ (R10116, EC 1.1.1.100). Catalysed by 3-oxoacyl-[acyl-carrier protein] reductase: CSK29544_03600.
4. 3-Hydroxyglutaryl-[acp] methyl ester => Enoylglutaryl-[acp] methyl ester. 3-Hydroxyglutaryl-[acp] methyl ester <=> Enoylglutaryl-[acp] methyl ester + H2O (R10117, EC 4.2.1.59). Catalysed by 3-hydroxyacyl-[acyl-carrier-protein] dehydratase: CSK29544_00088.
5. Enoylglutaryl-[acp] methyl ester => Glutaryl-[acp] methyl ester. Enoylglutaryl-[acp] methyl ester + NADPH + H+ <=> Glutaryl-[acp] methyl ester + NADP+ (R10118, EC 1.3.1.10). Catalysed by enoyl-[acyl-carrier protein] reductase I: CSK29544_02890.
6. Glutaryl-[acp] methyl ester => 3-Ketopimeloyl-[acp] methyl ester. Glutaryl-[acp] methyl ester + Malonyl-[acyl-carrier protein] <=> 3-Ketopimeloyl-[acp] methyl ester + CO2 + Acyl-carrier protein (R10119, EC 2.3.1.179, 2.3.1.41). Catalysed by 3-oxoacyl-[acyl-carrier-protein] synthase I: CSK29544_02201; 3-oxoacyl-[acyl-carrier-protein] synthase II: CSK29544_03598.
7. 3-Ketopimeloyl-[acp] methyl ester => 3-Hydroxypimeloyl-[acp] methyl ester. 3-Ketopimeloyl-[acp] methyl ester + NADPH + H+ <=> 3-Hydroxypimeloyl-[acp] methyl ester + NADP+ (R10120, EC 1.1.1.100). Catalysed by 3-oxoacyl-[acyl-carrier protein] reductase: CSK29544_03600.
8. 3-Hydroxypimeloyl-[acp] methyl ester => Enoylpimeloyl-[acp] methyl ester. 3-Hydroxypimeloyl-[acp] methyl ester <=> Enoylpimeloyl-[acp] methyl ester + H2O (R10121, EC 4.2.1.59). Catalysed by 3-hydroxyacyl-[acyl-carrier-protein] dehydratase: CSK29544_00088.
9. Enoylpimeloyl-[acp] methyl ester => Pimeloyl-[acyl-carrier protein] methyl ester. Enoylpimeloyl-[acp] methyl ester + NADPH + H+ <=> Pimeloyl-[acyl-carrier protein] methyl ester + NADP+ (R10122, EC 1.3.1.10). Catalysed by enoyl-[acyl-carrier protein] reductase I: CSK29544_02890.
10. Pimeloyl-[acyl-carrier protein] methyl ester => Pimeloyl-[acyl-carrier protein]. Pimeloyl-[acyl-carrier protein] methyl ester + H2O <=> Pimeloyl-[acyl-carrier protein] + Methanol (R09725, EC 3.1.1.85). Catalysed by pimeloyl-[acyl-carrier protein] methyl ester esterase: CSK29544_01216.

[Riboflavin biosynthesis, plants and bacteria, GTP => riboflavin/FMN/FAD (module M00125, complete in this genome)]
1. GTP => 2,5-Diamino-6-(5-phospho-D-ribosylamino)pyrimidin-4(3H)-one. GTP + 4 H2O <=> Formate + 2,5-Diamino-6-(5-phospho-D-ribosylamino)pyrimidin-4(3H)-one + 2 Orthophosphate (R00425, EC 3.5.4.25). Catalysed by GTP cyclohydrolase II: CSK29544_02874.
2. 2,5-Diamino-6-(5-phospho-D-ribosylamino)pyrimidin-4(3H)-one => 5-Amino-6-(5'-phosphoribosylamino)uracil. 2,5-Diamino-6-(5-phospho-D-ribosylamino)pyrimidin-4(3H)-one + H2O <=> 5-Amino-6-(5'-phosphoribosylamino)uracil + Ammonia (R03459, EC 3.5.4.26). Catalysed by diaminohydroxyphosphoribosylaminopyrimidine deaminase / 5-amino-6-(5-phosphoribosylamino)uracil reductase: CSK29544_04164.
3. 5-Amino-6-(5'-phosphoribosylamino)uracil => 5-Amino-6-(5'-phospho-D-ribitylamino)uracil. 5-Amino-6-(5'-phospho-D-ribitylamino)uracil + NADP+ <=> 5-Amino-6-(5'-phosphoribosylamino)uracil + NADPH + H+ (R03458, EC 1.1.1.193). Catalysed by diaminohydroxyphosphoribosylaminopyrimidine deaminase / 5-amino-6-(5-phosphoribosylamino)uracil reductase: CSK29544_04164.
4. 5-Amino-6-(5'-phospho-D-ribitylamino)uracil => 5-Amino-6-(1-D-ribitylamino)uracil. 5-Amino-6-(5'-phospho-D-ribitylamino)uracil + H2O <=> 5-Amino-6-(1-D-ribitylamino)uracil + Orthophosphate (R07280, EC 3.1.3.104). Catalysed by FMN hydrolase / 5-amino-6-(5-phospho-D-ribitylamino)uracil phosphatase: CSK29544_03800; FMN hydrolase / 5-amino-6-(5-phospho-D-ribitylamino)uracil phosphatase: CSK29544_00708.
5. New starting compound: D-Ribulose 5-phosphate => L-3,4-Dihydroxybutan-2-one 4-phosphate. D-Ribulose 5-phosphate <=> L-3,4-Dihydroxybutan-2-one 4-phosphate + Formate (R07281, EC 4.1.99.12). Catalysed by 3,4-dihydroxy 2-butanone 4-phosphate synthase: CSK29544_01631.
6. 5-Amino-6-(1-D-ribitylamino)uracil + L-3,4-Dihydroxybutan-2-one 4-phosphate => 6,7-Dimethyl-8-(D-ribityl)lumazine. 5-Amino-6-(1-D-ribitylamino)uracil + L-3,4-Dihydroxybutan-2-one 4-phosphate <=> 6,7-Dimethyl-8-(D-ribityl)lumazine + 2 H2O + Orthophosphate (R04457, EC 2.5.1.78). Catalysed by 6,7-dimethyl-8-ribityllumazine synthase: CSK29544_04163.
7. 6,7-Dimethyl-8-(D-ribityl)lumazine => Riboflavin. 2 6,7-Dimethyl-8-(D-ribityl)lumazine <=> Riboflavin + 5-Amino-6-(1-D-ribitylamino)uracil (R00066, EC 2.5.1.9). Catalysed by riboflavin synthase: CSK29544_03308.
8. Riboflavin => FMN. ATP + Riboflavin <=> ADP + FMN (R00549, EC 2.7.1.26). Catalysed by riboflavin kinase / FMN adenylyltransferase: CSK29544_00246.
9. FMN => FAD. ATP + FMN <=> Diphosphate + FAD (R00161, EC 2.7.7.2). Catalysed by riboflavin kinase / FMN adenylyltransferase: CSK29544_00246.

[Menaquinone biosynthesis, chorismate (+ polyprenyl-PP) => menaquinol (module M00116, complete in this genome)]
1. Chorismate <=> Isochorismate (R01717, EC 5.4.4.2). Catalysed by menaquinone-specific isochorismate synthase: CSK29544_02255.
2. Isochorismate => 2-Succinyl-5-enolpyruvyl-6-hydroxy-3-cyclohexene-1-carboxylate. Isochorismate + 2-Oxoglutarate <=> 2-Succinyl-5-enolpyruvyl-6-hydroxy-3-cyclohexene-1-carboxylate + CO2 (R08165, EC 2.2.1.9). Catalysed by 2-succinyl-5-enolpyruvyl-6-hydroxy-3-cyclohexene-1-carboxylate synthase: CSK29544_02256.
3. 2-Succinyl-5-enolpyruvyl-6-hydroxy-3-cyclohexene-1-carboxylate => (1R,6R)-6-Hydroxy-2-succinylcyclohexa-2,4-diene-1-carboxylate. 2-Succinyl-5-enolpyruvyl-6-hydroxy-3-cyclohexene-1-carboxylate <=> (1R,6R)-6-Hydroxy-2-succinylcyclohexa-2,4-diene-1-carboxylate + Pyruvate (R08166, EC 4.2.99.20). Catalysed by 2-succinyl-6-hydroxy-2,4-cyclohexadiene-1-carboxylate synthase: CSK29544_02257.
4. (1R,6R)-6-Hydroxy-2-succinylcyclohexa-2,4-diene-1-carboxylate => 2-Succinylbenzoate. 2-Succinylbenzoate + H2O <=> (1R,6R)-6-Hydroxy-2-succinylcyclohexa-2,4-diene-1-carboxylate (R04031, EC 4.2.1.113). Catalysed by o-succinylbenzoate synthase: CSK29544_02259.
5. 2-Succinylbenzoate => 2-Succinylbenzoyl-CoA. ATP + 2-Succinylbenzoate + CoA <=> AMP + Diphosphate + 2-Succinylbenzoyl-CoA (R04030, EC 6.2.1.26). Catalysed by o-succinylbenzoate---CoA ligase: CSK29544_02260.
6. 2-Succinylbenzoyl-CoA => 1,4-Dihydroxy-2-naphthoyl-CoA. 2-Succinylbenzoyl-CoA <=> 1,4-Dihydroxy-2-naphthoyl-CoA + H2O (R07263, EC 4.1.3.36). Catalysed by naphthoate synthase: CSK29544_02258.
7. 1,4-Dihydroxy-2-naphthoyl-CoA => 1,4-Dihydroxy-2-naphthoate. 1,4-Dihydroxy-2-naphthoyl-CoA + H2O <=> 1,4-Dihydroxy-2-naphthoate + CoA (R07262, EC 3.1.2.28). Catalysed by 1,4-dihydroxy-2-naphthoyl-CoA hydrolase: CSK29544_03388.
8. 1,4-Dihydroxy-2-naphthoate + all-trans-Polyprenyl diphosphate => Demethylmenaquinol. all-trans-Polyprenyl diphosphate + 1,4-Dihydroxy-2-naphthoate <=> Demethylmenaquinol + Diphosphate + CO2 (R10757, EC 2.5.1.74). Catalysed by 1,4-dihydroxy-2-naphthoate polyprenyltransferase: CSK29544_00832.
9. Demethylmenaquinol => Menaquinol. Demethylmenaquinol + S-Adenosyl-L-methionine <=> Menaquinol + S-Adenosyl-L-homocysteine (R09736, EC 2.1.1.163). Catalysed by demethylmenaquinone methyltransferase / 2-methoxy-6-polyprenyl-1,4-benzoquinol methylase: CSK29544_00688.

[Ubiquinone biosynthesis, prokaryotes, chorismate (+ polyprenyl-PP) => ubiquinol (module M00117, complete in this genome)]
1. Chorismate <=> 4-Hydroxybenzoate. 4-Hydroxybenzoate + Pyruvate <=> Chorismate (R01302, EC 4.1.3.40). Catalysed by chorismate lyase: CSK29544_01366.
2. 4-Hydroxybenzoate + all-trans-Polyprenyl diphosphate => 4-Hydroxy-3-polyprenylbenzoate. all-trans-Polyprenyl diphosphate + 4-Hydroxybenzoate <=> 4-Hydroxy-3-polyprenylbenzoate + Diphosphate (R05000, EC 2.5.1.39). Catalysed by 4-hydroxybenzoate polyprenyltransferase: CSK29544_01367.
3. 4-Hydroxy-3-polyprenylbenzoate => 2-Polyprenylphenol. 2-Polyprenylphenol + CO2 <=> 4-Hydroxy-3-polyprenylbenzoate (R04985, EC 4.1.1.98). Catalysed by 4-hydroxy-3-polyprenylbenzoate decarboxylase: CSK29544_00679; flavin prenyltransferase: CSK29544_01801, CSK29544_02214.
4. 2-Polyprenylphenol => 2-Polyprenyl-6-hydroxyphenol. 2-Polyprenylphenol + NADPH + H+ + Oxygen <=> 2-Polyprenyl-6-hydroxyphenol + NADP+ + H2O (R08768, EC 1.14.13.240). Catalysed by 2-polyprenylphenol 6-hydroxylase: CSK29544_01685.
5. 2-Polyprenyl-6-hydroxyphenol => 2-Polyprenyl-6-methoxyphenol. 2-Polyprenyl-6-hydroxyphenol + S-Adenosyl-L-methionine <=> 2-Polyprenyl-6-methoxyphenol + S-Adenosyl-L-homocysteine (R08769, EC 2.1.1.222). Catalysed by 2-polyprenyl-6-hydroxyphenyl methylase / 3-demethylubiquinone-9 3-methyltransferase: CSK29544_02350.
6. 2-Polyprenyl-6-methoxyphenol => 2-Methoxy-6-all-trans-polyprenyl-1,4-benzoquinol. 2-Polyprenyl-6-methoxyphenol + Oxygen <=> 2-Methoxy-6-all-trans-polyprenyl-1,4-benzoquinol + H2O (R12658, EC 1.14.13.-). Catalysed by 2-octaprenyl-6-methoxyphenol hydroxylase: CSK29544_01684.
7. 2-Methoxy-6-all-trans-polyprenyl-1,4-benzoquinol => 5-Methoxy-2-methyl-3-(all-trans-polyprenyl)benzene-1,4-diol. S-Adenosyl-L-methionine + 2-Methoxy-6-all-trans-polyprenyl-1,4-benzoquinol <=> S-Adenosyl-L-homocysteine + 5-Methoxy-2-methyl-3-(all-trans-polyprenyl)benzene-1,4-diol (R09737, EC 2.1.1.201). Catalysed by demethylmenaquinone methyltransferase / 2-methoxy-6-polyprenyl-1,4-benzoquinol methylase: CSK29544_00688.
8. 5-Methoxy-2-methyl-3-(all-trans-polyprenyl)benzene-1,4-diol => 3-Demethylubiquinol. 5-Methoxy-2-methyl-3-(all-trans-polyprenyl)benzene-1,4-diol + Reduced acceptor + Oxygen <=> 3-Demethylubiquinol + Acceptor + H2O (R12067, EC 1.14.99.60). Catalysed by 3-demethoxyubiquinol 3-hydroxylase: CSK29544_03962.
9. 3-Demethylubiquinol => Ubiquinol. S-Adenosyl-L-methionine + 3-Demethylubiquinol <=> S-Adenosyl-L-homocysteine + Ubiquinol (R12657, EC 2.1.1.64). Catalysed by 2-polyprenyl-6-hydroxyphenyl methylase / 3-demethylubiquinone-9 3-methyltransferase: CSK29544_02350.

[Thiamine biosynthesis, prokaryotes, AIR (+ DXP/tyrosine) => TMP/TPP (module M00127, complete in this genome)]
1. Sulfur-carrier protein => Adenylyl-[sulfur-carrier protein]. Sulfur-carrier protein + ATP <=> Adenylyl-[sulfur-carrier protein] + Diphosphate (R07459, EC 2.7.7.73). Catalysed by sulfur carrier protein ThiS adenylyltransferase: CSK29544_00651.
2. Adenylyl-[sulfur-carrier protein] => Thiocarboxy-[sulfur-carrier protein]. [Enzyme]-S-sulfanylcysteine + Adenylyl-[sulfur-carrier protein] + Reduced acceptor <=> AMP + Thiocarboxy-[sulfur-carrier protein] + [Enzyme]-cysteine + Acceptor (R07461, EC 2.8.1.4). Catalysed by tRNA uracil 4-sulfurtransferase: CSK29544_04155.
3. New starting compound: L-Tyrosine => Iminoglycine. L-Tyrosine + S-Adenosyl-L-methionine + Reduced acceptor <=> Iminoglycine + 4-Cresol + 5'-Deoxyadenosine + L-Methionine + Acceptor (R10246, EC 4.1.99.19). Catalysed by 2-iminoacetate synthase: CSK29544_00654.
4. 1-Deoxy-D-xylulose 5-phosphate + Iminoglycine + Thiocarboxy-[sulfur-carrier protein] => 2-[(2R,5Z)-2-Carboxy-4-methylthiazol-5(2H)-ylidene]ethyl phosphate. 1-Deoxy-D-xylulose 5-phosphate + Iminoglycine + Thiocarboxy-[sulfur-carrier protein] <=> 2-[(2R,5Z)-2-Carboxy-4-methylthiazol-5(2H)-ylidene]ethyl phosphate + Sulfur-carrier protein + 2 H2O (R10247, EC 2.8.1.10). Catalysed by thiazole synthase: CSK29544_00653.
5. 2-[(2R,5Z)-2-Carboxy-4-methylthiazol-5(2H)-ylidene]ethyl phosphate => 2-(2-Carboxy-4-methylthiazol-5-yl)ethyl phosphate. Reaction R09977. No gene is listed for this step.
6. New starting compound: Aminoimidazole ribotide => 4-Amino-2-methyl-5-(phosphooxymethyl)pyrimidine. Aminoimidazole ribotide + S-Adenosyl-L-methionine <=> 4-Amino-2-methyl-5-(phosphooxymethyl)pyrimidine + 5'-Deoxyadenosine + L-Methionine + Formate + CO (R03472, EC 4.1.99.17). Catalysed by phosphomethylpyrimidine synthase: CSK29544_00649.
7. 4-Amino-2-methyl-5-(phosphooxymethyl)pyrimidine => 4-Amino-5-hydroxymethyl-2-methylpyrimidine diphosphate. ATP + 4-Amino-2-methyl-5-(phosphooxymethyl)pyrimidine <=> ADP + 4-Amino-5-hydroxymethyl-2-methylpyrimidine diphosphate (R04509, EC 2.7.4.7). Catalysed by hydroxymethylpyrimidine/phosphomethylpyrimidine kinase: CSK29544_02456.
8. 4-Amino-5-hydroxymethyl-2-methylpyrimidine diphosphate + 2-(2-Carboxy-4-methylthiazol-5-yl)ethyl phosphate => Thiamin monophosphate. 4-Amino-5-hydroxymethyl-2-methylpyrimidine diphosphate + 2-(2-Carboxy-4-methylthiazol-5-yl)ethyl phosphate <=> Thiamin monophosphate + Diphosphate + CO2 (R10712, EC 2.5.1.3). Catalysed by thiamine-phosphate pyrophosphorylase: CSK29544_00650.
9. Thiamin monophosphate => Thiamin diphosphate. ATP + Thiamin monophosphate <=> ADP + Thiamin diphosphate (R00617, EC 2.7.4.16). Catalysed by thiamine-monophosphate kinase: CSK29544_04161.

[Siroheme biosynthesis, glutamyl-tRNA => siroheme (module M00846, complete in this genome)]
1. L-Glutamyl-tRNA(Glu) => (S)-4-Amino-5-oxopentanoate. Reaction R04109 (CSK29544_02798), as in step 2 of module M00121.
2. (S)-4-Amino-5-oxopentanoate => 5-Aminolevulinate. Reaction R02272 (CSK29544_00111), as in step 3 of module M00121.
3. 5-Aminolevulinate => Porphobilinogen. Reaction R00036 (CSK29544_04212), as in step 4 of module M00121.
4. Porphobilinogen => Hydroxymethylbilane. Reaction R00084 (CSK29544_00715), as in step 5 of module M00121.
5. Hydroxymethylbilane => Uroporphyrinogen III. Reaction R03165 (CSK29544_00716), as in step 6 of module M00121.
6. Uroporphyrinogen III => Precorrin 2. 2 S-Adenosyl-L-methionine + Uroporphyrinogen III <=> 2 S-Adenosyl-L-homocysteine + Precorrin 2 (R03194, EC 2.1.1.107). Catalysed by uroporphyrin-III C-methyltransferase / precorrin-2 dehydrogenase / sirohydrochlorin ferrochelatase: CSK29544_01251, CSK29544_01784; uroporphyrin-III C-methyltransferase: CSK29544_00717.
7. Precorrin 2 => Sirohydrochlorin. Precorrin 2 + NAD+ <=> Sirohydrochlorin + NADH + H+ (R03947, EC 1.3.1.76). Catalysed by uroporphyrin-III C-methyltransferase / precorrin-2 dehydrogenase / sirohydrochlorin ferrochelatase: CSK29544_01251, CSK29544_01784.
8. Sirohydrochlorin => Siroheme. Siroheme + 2 H+ <=> Fe2+ + Sirohydrochlorin (R02864, EC 4.99.1.4). Catalysed by uroporphyrin-III C-methyltransferase / precorrin-2 dehydrogenase / sirohydrochlorin ferrochelatase: CSK29544_01251, CSK29544_01784.

[Ubiquinone biosynthesis, O2-independent, prokaryotes, chorismate (+ polyprenyl-PP) => ubiquinol (module M00989, complete in this genome)]
1. Chorismate <=> 4-Hydroxybenzoate. Reaction R01302 (CSK29544_01366), as in step 1 of module M00117.
2. 4-Hydroxybenzoate + all-trans-Polyprenyl diphosphate => 4-Hydroxy-3-polyprenylbenzoate. Reaction R05000 (CSK29544_01367), as in step 2 of module M00117.
3. 4-Hydroxy-3-polyprenylbenzoate => 2-Polyprenylphenol. Reaction R04985 (CSK29544_00679, CSK29544_01801, CSK29544_02214), as in step 3 of module M00117.
4. 2-Polyprenylphenol => 2-Polyprenyl-6-hydroxyphenol. 2-Polyprenylphenol + Prephenate + Acceptor <=> 2-Polyprenyl-6-hydroxyphenol + Phenylpyruvate + CO2 + Reduced acceptor (R13439, EC 1.97.1.15). Catalysed by 2-(all-trans-polyprenyl)phenol 6-hydroxylase (prephenate) UbiU: CSK29544_00529; 2-(all-trans-polyprenyl)phenol 6-hydroxylase (prephenate) UbiV: CSK29544_00530.
5. 2-Polyprenyl-6-hydroxyphenol => 2-Polyprenyl-6-methoxyphenol. Reaction R08769 (CSK29544_02350), as in step 5 of module M00117.
6. 2-Polyprenyl-6-methoxyphenol => 2-Methoxy-6-all-trans-polyprenyl-1,4-benzoquinol. 2-Polyprenyl-6-methoxyphenol + Prephenate + Acceptor <=> 2-Methoxy-6-all-trans-polyprenyl-1,4-benzoquinol + Phenylpyruvate + CO2 + Reduced acceptor (R13440, EC 1.97.1.15). Catalysed by 2-(all-trans-polyprenyl)phenol 6-hydroxylase (prephenate) UbiU: CSK29544_00529; 2-(all-trans-polyprenyl)phenol 6-hydroxylase (prephenate) UbiV: CSK29544_00530.
7. 2-Methoxy-6-all-trans-polyprenyl-1,4-benzoquinol => 5-Methoxy-2-methyl-3-(all-trans-polyprenyl)benzene-1,4-diol. Reaction R09737 (CSK29544_00688), as in step 7 of module M00117.
8. 5-Methoxy-2-methyl-3-(all-trans-polyprenyl)benzene-1,4-diol => 3-Demethylubiquinol. 5-Methoxy-2-methyl-3-(all-trans-polyprenyl)benzene-1,4-diol + Prephenate + Acceptor <=> 3-Demethylubiquinol + Phenylpyruvate + CO2 + Reduced acceptor (R13441, EC 1.97.1.15). Catalysed by 2-(all-trans-polyprenyl)phenol 6-hydroxylase (prephenate) UbiU: CSK29544_00529; 2-(all-trans-polyprenyl)phenol 6-hydroxylase (prephenate) UbiV: CSK29544_00530.
9. 3-Demethylubiquinol => Ubiquinol. Reaction R12657 (CSK29544_02350), as in step 9 of module M00117.

[Tetrahydrofolate biosynthesis, GTP => THF (module M00126, complete in this genome)]
1. GTP => Formamidopyrimidine nucleoside triphosphate. GTP + H2O <=> Formamidopyrimidine nucleoside triphosphate (R00428, EC 3.5.4.16). Catalysed by GTP cyclohydrolase IA: CSK29544_02408.
2. Formamidopyrimidine nucleoside triphosphate => 2,5-Diaminopyrimidine nucleoside triphosphate. Formamidopyrimidine nucleoside triphosphate + H2O <=> 2,5-Diaminopyrimidine nucleoside triphosphate + Formate (R05046, EC 3.5.4.16). Catalysed by GTP cyclohydrolase IA: CSK29544_02408.
3. 2,5-Diaminopyrimidine nucleoside triphosphate <=> 2,5-Diamino-6-(5'-triphosphoryl-3',4'-trihydroxy-2'-oxopentyl)-amino-4-oxopyrimidine (R05048, EC 3.5.4.16). Catalysed by GTP cyclohydrolase IA: CSK29544_02408.
4. 2,5-Diamino-6-(5'-triphosphoryl-3',4'-trihydroxy-2'-oxopentyl)-amino-4-oxopyrimidine => 7,8-Dihydroneopterin 3'-triphosphate. 7,8-Dihydroneopterin 3'-triphosphate + H2O <=> 2,5-Diamino-6-(5'-triphosphoryl-3',4'-trihydroxy-2'-oxopentyl)-amino-4-oxopyrimidine (R04639, EC 3.5.4.16). Catalysed by GTP cyclohydrolase IA: CSK29544_02408.
5. 7,8-Dihydroneopterin 3'-triphosphate => Dihydroneopterin phosphate. 7,8-Dihydroneopterin 3'-triphosphate + H2O <=> Dihydroneopterin phosphate + Diphosphate (R04638, EC 3.6.1.67). Catalysed by dihydroneopterin triphosphate diphosphatase: CSK29544_02686.
6. Dihydroneopterin phosphate => 7,8-Dihydroneopterin. Reaction R04621. No gene is listed for this step.
7. 7,8-Dihydroneopterin => 6-(Hydroxymethyl)-7,8-dihydropterin. 7,8-Dihydroneopterin <=> Glycolaldehyde + 6-(Hydroxymethyl)-7,8-dihydropterin (R03504, EC 4.1.2.25). Catalysed by 7,8-dihydroneopterin aldolase/epimerase/oxygenase: CSK29544_01622.
8. 6-(Hydroxymethyl)-7,8-dihydropterin => 6-Hydroxymethyl-7,8-dihydropterin diphosphate. ATP + 6-(Hydroxymethyl)-7,8-dihydropterin <=> AMP + 6-Hydroxymethyl-7,8-dihydropterin diphosphate (R03503, EC 2.7.6.3). Catalysed by 2-amino-4-hydroxy-6-hydroxymethyldihydropteridine diphosphokinase: CSK29544_00123.
9. From the product of step 7: 6-(Hydroxymethyl)-7,8-dihydropterin => Dihydropteroate. 6-(Hydroxymethyl)-7,8-dihydropterin + 4-Aminobenzoate <=> Dihydropteroate + H2O (R03066, EC 2.5.1.15). Catalysed by dihydropteroate synthase: CSK29544_00544.
10. From the product of step 8: 6-Hydroxymethyl-7,8-dihydropterin diphosphate => Dihydropteroate. 6-Hydroxymethyl-7,8-dihydropterin diphosphate + 4-Aminobenzoate <=> Diphosphate + Dihydropteroate (R03067, EC 2.5.1.15). Catalysed by dihydropteroate synthase: CSK29544_00544.
